Tyrosine metabolism in Cereibacter sphaeroides 2.4.1
Subsystem of KBase model GCF_000012905.2, a genome-scale metabolic model of Cereibacter sphaeroides 2.4.1. It holds 3 reactions and 3 genes.
The model file names no subsystems; reactions are grouped by the subsystem or pathway that their identifiers have in BiGG, VMH, KEGG or MetaCyc, so a group may be only a fragment of its pathway.

1. rxn01203, EC 4.1.2.-
   2,4-Dihydroxyhept-2-enedioate → Pyruvate + 4-Oxobutanoate  (cytosol)
   Genes: RSP_3658 and RSP_3014
   KEGG R01647

2. 5-Oxopent-3-ene-1,2,5-tricarboxylate carboxy-lyase, EC 4.1.1.68
   H+ + 5-Carboxy-2-oxohept-3-enedioate → CO2 + 2-Hydroxyhepta-2,4-dienedioate  (cytosol)
   Genes: RSP_0173
   KEGG R04380

3. rxn02885, EC 5.3.2.M1, 5.3.3.-
   2-Hydroxyhepta-2,4-dienedioate → 2-Oxohept-3-enedioate  (cytosol)
   Genes: RSP_0173
   KEGG R04134